Model Exported from COBRA Toolbox (emilpaulitz/PCM): THF biosynthesis
Organism: an organism or community that the file does not name
6 reactions and 9 genes.

reaction | equation | compartment | EC | gene rule | PMID
Tr_THF | 5,6,7,8-Tetrahydrofolate [cytosol] + THF biosynthesis ex-/import constraint [chloroplast] ⇌ 5,6,7,8-Tetrahydrofolate [chloroplast] | several | - | - | -
Folylpolyglutamate synthase, second glutamate | Adenosine 5-triphosphate + Glutamate + 2 H+, proton + 5,6,7,8-Tetrahydrofolate ⇌ Adenosine 5-diphosphate + Orthophosphate + THF-L-glutamate; Tetrahydropteroyldiglutamate; | chloroplast | 6.3.2.17 | LOC104422545 | -
Folylpolyglutamate synthase, third glutamate | Adenosine 5-triphosphate + Glutamate + THF-L-glutamate; Tetrahydropteroyldiglutamate; ⇌ Adenosine 5-diphosphate + Orthophosphate + Tetrahydropteroyltri-L-glutamate | chloroplast | 6.3.2.17 | LOC104422545 | -
chorismate:L-glutamine aminotransferase; 2.6.1.85 | Glutamine + H+, proton + Chorismate → Glutamate + 4-Amino-4-deoxychorismate | chloroplast | 2.6.1.85 | - | -
4-amino-4-deoxychorismate pyruvate-lyase; 4.1.3.38 | 4-Amino-4-deoxychorismate → Pyruvate + H+, proton + 4-Aminobenzoate; p-ABA | chloroplast | 4.1.3.38 | (At1g24807 and At2g29690 and At3g55870 and At5g57890) or ((lcl_NC_052612.1_prot_XP_010051037.2_217 or lcl_NC_052612.1_prot_XP_010051602.2_218) and At2g29690 and At3g55870 and At5g57890) or (At1g25220 and At2g29690 and At3g55870 and At5g57890) or (At1g24807 and At2g29690 and At5g05730 and At5g57890) or ((lcl_NC_052612.1_prot_XP_010051037.2_217 or lcl_NC_052612.1_prot_XP_010051602.2_218) and At2g29690 and At5g05730 and At5g57890) or (At1g25220 and At2g29690 and At5g05730 and At5g57890) | -
p-ABA transporter, precursor for THF production | 4-Aminobenzoate; p-ABA [chloroplast] → 4-Aminobenzoate; p-ABA [cytosol] + THF biosynthesis ex-/import constraint [chloroplast] | several | - | - | -